One subsystem of KBase model GCF_000470775.1, a genome-scale metabolic model of Leifsonia xyli subsp. cynodontis DSM 46306: 11 reactions and 15 genes.
The model file names no subsystems; reactions are grouped by the subsystem or pathway that their identifiers have in BiGG, VMH, KEGG or MetaCyc, so a group may be only a fragment of its pathway.

- H2O + O2 + L-Aspartate → NH3 + H2O2 + Oxaloacetate in the cytosol. L-Aspartic acid:oxygen oxidoreductase (deaminating) (EC 1.4.3.16, 1.4.3.2), encoded by O159_RS08630.
- 2 H2O + NAD + 1-Pyrroline-5-carboxylate ⇌ NADH + L-Glutamate + H+ in the cytosol. (S)-1-pyrroline-5-carboxylate:NAD+ oxidoreductase (EC 1.5.1.12), encoded by O159_RS11710.
- L-Glutamine + D-fructose-6-phosphate ⇌ L-Glutamate + D-Glucosamine phosphate in the cytosol. L-glutamine:D-fructose-6-phosphate isomerase (deaminating) (EC 2.6.1.16), encoded by O159_RS02375.
- 2-Oxoglutarate + GABA ⇌ L-Glutamate + 4-Oxobutanoate in the cytosol. 4-Aminobutanoate:2-oxoglutarate aminotransferase (EC 2.6.1.19), encoded by O159_RS06615 and O159_RS06635.
- ATP + NH3 + L-Glutamate → ADP + Phosphate + L-Glutamine + H+ in the cytosol. L-Glutamate:ammonia ligase (ADP-forming) (EC 6.3.1.2), encoded by O159_RS07185 and O159_RS07200.
- NADP + 2 L-Glutamate ⇌ NADPH + 2-Oxoglutarate + L-Glutamine + H+ in the cytosol. L-Glutamate:NADP+ oxidoreductase (transaminating) (EC 1.4.1.13), encoded by O159_RS05580 and O159_RS05575 and O159_RS01845 and O159_RS13055.
- H2O + NADP + L-Glutamate ⇌ NADPH + NH3 + 2-Oxoglutarate + H+ in the cytosol. L-Glutamate:NADP+ oxidoreductase (deaminating) (EC 1.4.1.3, 1.4.1.4), encoded by O159_RS05900.
- ATP + L-Aspartate + Citrulline ⇌ PPi + AMP + 2 H+ + L-Argininosuccinate in the cytosol. L-Citrulline:L-aspartate ligase (AMP-forming) (EC 6.3.4.5), encoded by O159_RS00815.
- L-Argininosuccinate ⇌ L-Arginine + Fumarate in the cytosol. 2-(Nomega-L-arginino)succinate arginine-lyase (fumarate-forming) (EC 4.3.2.1), encoded by O159_RS09725.
- L-Aspartate ⇌ NH3 + Fumarate in the cytosol. L-Aspartate ammonia-lyase (EC 3.5.1.38, 4.3.1.1), encoded by O159_RS03695.
- ATP + NH3 + L-Aspartate → PPi + AMP + 2 H+ + L-Asparagine in the cytosol. L-Aspartate:ammonia ligase (AMP-forming) (EC 6.3.1.1, 6.3.5.4), no gene assigned.

Genes: O159_RS08630, O159_RS09725, O159_RS02375, O159_RS11710, O159_RS06615, O159_RS06635, O159_RS07185, O159_RS07200, O159_RS05900, O159_RS00815, O159_RS05580, O159_RS05575, O159_RS01845, O159_RS13055, O159_RS03695

Subsystem: Alanine, aspartate and glutamate metabolism